AGORA2 Escherichia coli p0305293 11: Pentose and glucuronate interconversions
Organism: Escherichia coli p0305293 11
16 reactions and 16 genes.

reaction | equation | compartment | EC | gene rule | PMID
A5PISO: arabinose-5-phosphate isomerase | D-ribulose 5-phosphate(2-) <=> D-Arabinose 5-phosphate | cytosol | 5.3.1.13 | ECP030529311_RS19530 | -
ALTRH: altronate hydrolase | D-Altronate => 2-Dehydro-3-deoxy-D-gluconate + H2O | cytosol | 4.2.1.7 | ECP030529311_RS18970 | -
DDGLK: 2-dehydro-3-deoxygluconokinase | 2-Dehydro-3-deoxy-D-gluconate + ATP => 2-Dehydro-3-deoxy-D-gluconate 6-phosphate + ADP + H+ | cytosol | 2.7.1.178, 2.7.1.45 | ECP030529311_RS20905 | -
ARAI: L-arabinose isomerase | L-arabinose <=> L-Ribulose | cytosol | 5.3.1.4 | ECP030529311_RS02130 | -
GUI1: glucuronate isomerase (D-glucuronate) | D-glucuronate <=> D-Fructuronate | cytosol | 5.3.1.12 | ECP030529311_RS18975 | -
MANAO: Mannonate oxidoreductase | D-Mannonate + NAD+ <=> D-Fructuronate + H+ + NADH | cytosol | 1.1.1.57 | ECP030529311_RS25710 or ECP030529311_RS10750 | -
GUI2: glucuronate isomerase (D-galacturonate) | D-Galacturonate <=> D-Tagaturonate | cytosol | 5.3.1.12 | ECP030529311_RS18975 | -
TAGURr: tagaturonate reductase | D-Altronate + NAD+ <=> H+ + NADH + D-Tagaturonate | cytosol | 1.1.1.58 | ECP030529311_RS10605 | -
KG6PDC: 3-keto-L-gulonate 6-phosphate decarboxylase | 3-keto-L-gulonate-6-phosphate + H+ => CO2 + L-Xylulose 5-phosphate | cytosol | 4.1.1.85 | ECP030529311_RS24755 | -
RB5PE: L-ribulose-5-phosphate 3-epimerase | L-Ribulose 5-phosphate <=> L-Xylulose 5-phosphate | cytosol | 5.1.3.22, 5.-.-.- | 1116099.3.3913_38.peg or 1116099.3.4788_37.peg | -
MNNH: D-mannonate hydrolyase | D-Mannonate => 2-Dehydro-3-deoxy-D-gluconate + H2O | cytosol | 4.2.1.8 | ECP030529311_RS25705 | -
RBP4E: L-ribulose-phosphate 4-epimerase | L-Ribulose 5-phosphate <=> D-xylulose 5-phosphate(2-) | cytosol | 5.1.3.4 | ECP030529311_RS02125 | -
RMK2: Rhamnulokinase | ATP + L-xylulose <=> ADP + H+ + L-Xylulose 1-phosphate | cytosol | 2.7.1.5 | ECP030529311_RS22960 | -
XYLI1: xylose isomerase | aldehydo-D-xylose <=> D-xylulose | cytosol | 5.3.1.5 | ECP030529311_RS21130 | -
3DGUR: 3-Dehydro-L-gulonate:NAD+ 2-oxidoreductase | 3-dehydro-L-gulonate + NADP+ <=> (4R,5S)-4,5,6-trihydroxy-2,3-dioxohexanoate + H+ + NADPH | cytosol | 1.1.1.130 | ECP030529311_RS21185 | -
DOGULNR: 2,3 dioxo-L-gulonate reductase | (4R,5S)-4,5,6-trihydroxy-2,3-dioxohexanoate + H+ + NADH => 3-dehydro-L-gulonate + NAD+ | cytosol | 1.1.1.- | ECP030529311_RS21185 | -